EMBL GEMs Salmonella enterica subsp enterica serovar Typhimurium str LT2: Pentose phosphate pathway
Organism: Salmonella enterica subsp enterica serovar Typhimurium str LT2
12 reactions and 17 genes.
The model file names no subsystems; reactions are grouped by the subsystem or pathway that their identifiers have in BiGG, VMH, KEGG or MetaCyc, so a group may be only a fragment of its pathway.

reaction | equation | compartment | EC | gene rule | PMID
G6PDH2r: Glucose 6-phosphate dehydrogenase | D-Glucose 6-phosphate + NADP+ <-> 6-phospho-D-glucono-1,5-lactone + H+ + NADPH | cytosol | 1.1.1.49 | NP_460843.1 | -
PGL: 6-phosphogluconolactonase | 6-phospho-D-glucono-1,5-lactone + H2O -> 6-Phospho-D-gluconate + H+ | cytosol | 3.1.1.31 | NP_459764.1 | -
EDD: 6-phosphogluconate dehydratase | 6-Phospho-D-gluconate -> 2-Dehydro-3-deoxy-D-gluconate 6-phosphate + H2O | cytosol | 4.2.1.12 | NP_460842.1 | -
EDA: 2-dehydro-3-deoxy-phosphogluconate aldolase | 2-Dehydro-3-deoxy-D-gluconate 6-phosphate -> Glyceraldehyde 3-phosphate + Pyruvate | cytosol | 4.1.2.55 | NP_460841.1 | -
TALA: Transaldolase | Glyceraldehyde 3-phosphate + Sedoheptulose 7-phosphate <-> D-Erythrose 4-phosphate + D-Fructose 6-phosphate | cytosol | 2.2.1.2 | NP_459012.1 or NP_461408.1 | -
FBA3: Sedoheptulose 1,7-bisphosphate D-glyceraldehyde-3-phosphate-lyase | Sedoheptulose 1,7-bisphosphate <-> Dihydroxyacetone phosphate + D-Erythrose 4-phosphate | cytosol | 4.1.2.13 | NP_461984.1 | -
TKT2: Transketolase | D-Erythrose 4-phosphate + D-Xylulose 5-phosphate <-> D-Fructose 6-phosphate + Glyceraldehyde 3-phosphate | cytosol | 2.2.1.1 | NP_461409.1 or NP_461992.1 or (NP_461282.1 and NP_461283.1) | -
TKT1: Transketolase | Alpha-D-Ribose 5-phosphate + D-Xylulose 5-phosphate <-> Glyceraldehyde 3-phosphate + Sedoheptulose 7-phosphate | cytosol | 2.2.1.1 | NP_461409.1 or NP_461992.1 or (NP_461282.1 and NP_461283.1) | -
PFK_3: Phosphofructokinase (s7p) | ATP + Sedoheptulose 7-phosphate -> ADP + H+ + Sedoheptulose 1,7-bisphosphate | cytosol | 2.7.1.11 | NP_462943.1 | -
GND: Phosphogluconate dehydrogenase | 6-Phospho-D-gluconate + NADP+ -> CO2 + NADPH + D-Ribulose 5-phosphate | cytosol | 1.1.1.44 | NP_461026.1 | -
RPE: Ribulose 5-phosphate 3-epimerase | D-Ribulose 5-phosphate <-> D-Xylulose 5-phosphate | cytosol | 5.1.3.1 | NP_460576.1 or NP_462386.1 or NP_462961.1 | -
RPI: Ribose-5-phosphate isomerase | Alpha-D-Ribose 5-phosphate <-> D-Ribulose 5-phosphate | cytosol | 5.3.1.6 | NP_461979.1 | -